Phospholipid Biosynthesis CL(16:1(9Z)/17:0cycw7/14:0/17:0cycw7) (SMP0001574, PW001559)

Organism: Escherichia coli
Category: Metabolite Pathway / Metabolic

Description:
Phospholipids are membrane components in E. coli. The major phospholipids of E. coli are phosphatidylethanolamine, phosphatidylglycerol, and cardiolipin. All phospholipids contain sn-glycerol-3-phosphate esterified with fatty acids at the sn-1 and sn-2 positions. The reaction starts from a glycerone phosphate (dihydroxyacetone phosphate) produced in glycolysis. The glycerone phosphate is transformed into an sn-glycerol 3-phosphate (glycerol 3 phosphate) by NADPH-driven glycerol-3-phosphate dehydrogenase. sn-Glycerol 3-phosphate is transformed to a 1-acyl-sn-glycerol 3-phosphate (lysophosphatidic acid). This can be achieved by an sn-glycerol-3-phosphate acyltransferase that interacts either with a long-chain acyl-CoA or with an acyl-[acp]. The 1-acyl-sn-glycerol 3-phosphate is transformed into a 1,2-diacyl-sn-glycerol 3-phosphate (phosphatidic acid) through a 1-acylglycerol-3-phosphate O-acyltransferase. This compound is then converted into a CPD-diacylglycerol through a CTP phosphatidate cytididyltransferase. CPD-diacylglycerol can be transformed either into an L-1-phosphatidylserine or an L-1-phosphatidylglycerol-phosphate through a phosphatidylserine synthase or a phosphatidylglycerophosphate synthase, respectively. The L-1-phosphatidylserine transforms into L-1-phosphatidylethanolamine through a phosphatidylserine decarboxylase. On the other hand, L-1-phosphatidylglycerol-phosphate gets transformed into an L-1-phosphatidyl-glycerol through a phosphatidylglycerophosphatase. These 2 products combine to produce a cardiolipin and an ethanolamine. The L-1 phosphatidyl-glycerol can also interact with cardiolipin synthase resulting in a glycerol and a cardiolipin.

Reactions and transport:
1. Dihydroxyacetone phosphate + Hydrogen Ion + NADPH => NADP + Glycerol 3-phosphate; catalysed by glycerol-3-phosphate dehydrogenase (aerobic) (gpsA); EC 1.1.1.94
2. Acyl carrier protein (acpP) + Glycerol 3-phosphate => Acyl carrier protein (acpP) + LPA(18:1(9Z)/0:0); catalysed by Glycerol-3-phosphate acyltransferase (plsB)
3. LPA(18:1(9Z)/0:0) + Stearoyl-CoA => Coenzyme A + DG(19:1(9Z)/18:1(9Z)/0:0); catalysed by 1-acyl-sn-glycerol-3-phosphate acyltransferase (plsC)
4. Cytidine triphosphate + Hydrogen Ion + DG(19:1(9Z)/18:1(9Z)/0:0) => CDP-DG(19:1(9Z)/18:1(9Z)) + Pyrophosphate; catalysed by Phosphatidate cytidylyltransferase (cdsA)
5. CDP-DG(19:1(9Z)/18:1(9Z)) + Glycerol 3-phosphate => Cytidine monophosphate + Hydrogen Ion + PGP(18:1(9Z)/18:1(9Z)); catalysed by CDP-diacylglycerol--glycerol-3-phosphate 3-phosphatidyltransferase (pgsA)
6. CDP-DG(19:1(9Z)/18:1(9Z)) + L-Serine => Cytidine monophosphate + Hydrogen Ion + PS(19:iso/18:1(9Z)); catalysed by CDP-diacylglycerol--serine O-phosphatidyltransferase (pssA)
7. Acyl carrier protein (acpP) + LPA(18:1(9Z)/0:0) => Acyl carrier protein (acpP) + DG(19:1(9Z)/18:1(9Z)/0:0); catalysed by 1-acyl-sn-glycerol-3-phosphate acyltransferase (plsC)
8. Octadecenoyl-CoA (N-C18:1CoA) + Glycerol 3-phosphate => Coenzyme A + LPA(18:1(9Z)/0:0); catalysed by Glycerol-3-phosphate acyltransferase (plsB)
9. Hydrogen Ion + PS(17:0/17:0) => PE(17:0cycw7c/17:0cycw7c) + Carbon dioxide; catalysed by Phosphatidylserine decarboxylase proenzyme (psd)
10. Water + PGP(14:1(7Z)/14:1(7Z)) => PG(14:0/16:1(9Z)) + Phosphate; catalysed by phosphatidylglycerophosphatase (pgpB, pgpA)
11. PE(17:0cycw7c/17:0cycw7c) + PG(14:0/16:1(9Z)) => Ethanolamine + CL(16:1(9Z)/17:0cycw7c/17:0cycw7c/14:0); catalysed by cardiolipin synthase c (clsC)

Linked pathways:
glycolysis and pyruvate dehydrogenase (SMP00807)

Proteins:
1-acyl-sn-glycerol-3-phosphate acyltransferase (plsC, P26647); Glycerol-3-phosphate dehydrogenase [NAD(P)+] (gpsA, P0A6S7); Phosphatidylglycerophosphatase A (pgpA, P18200); CDP-diacylglycerol--serine O-phosphatidyltransferase (pssA, P23830); Acyl carrier protein (acpP, P0A6A8); Glycerol-3-phosphate acyltransferase (plsB, P0A7A7); CDP-diacylglycerol--glycerol-3-phosphate 3-phosphatidyltransferase (pgsA, P0ABF8); cardiolipin synthase c (clsC, P75919); Phosphatidate cytidylyltransferase (cdsA, P0ABG1); Phosphatidylserine decarboxylase proenzyme (psd, P0A8K1); Phosphatidylglycerophosphatase B (pgpB, P0A924)

Metabolites:
CDP-DG(19:1(9Z)/18:1(9Z)); CL(16:1(9Z)/17:0cycw7c/17:0cycw7c/14:0); Carbon dioxide; Coenzyme A; Cytidine monophosphate; Cytidine triphosphate; DG(19:1(9Z)/18:1(9Z)/0:0); Dihydroxyacetone phosphate; Ethanolamine; Glycerol 3-phosphate; Hydrogen Ion; L-Serine; LPA(18:1(9Z)/0:0); NADP; NADPH; Octadecenoyl-CoA (N-C18:1CoA); PE(17:0cycw7c/17:0cycw7c); PG(14:0/16:1(9Z)); PGP(14:1(7Z)/14:1(7Z)); PGP(18:1(9Z)/18:1(9Z)); PS(17:0/17:0); PS(19:iso/18:1(9Z)); Phosphate; Pyrophosphate; Stearoyl-CoA; Water

References:
PMID 26443744, PMID 8041620, PMID 9278503, PMID 16738553, PMID 10074094, PMID 6251087, PMID 6997313, PMID 1557036, PMID 2995358, PMID 2002065, PMID 9205837, PMID 3042771, PMID 7610040, PMID 3003065, PMID 8195097, PMID 9097040, PMID 2846511, PMID 8940025